AGORA2 Escherichia coli KTE87: Reactions with no subsystem
Organism: Escherichia coli KTE87
39 reactions and 18 genes.

1. ATP synthase (four protons for one ATP), periplasmatic (ATPS4pp)
   ADP [cytosol] + 4 H+ [periplasm] + phosphate [cytosol] => ATP [cytosol] + H2O [cytosol] + 3 H+ [cytosol]

2. cytochrome oxidase bd (ubiquinol-8: 2 protons), periplasmatic (CYTBDpp)
   2 H+ [cytosol] + 0.5 O2 [cytosol] + Ubiquinol-8 [cytosol] => H2O [cytosol] + 2 H+ [periplasm] + Ubiquinone-8 [cytosol]

3. formate dehydrogenase (quinone-8: 2 protons), periplasmatic (FDH2pp)
   Formate [cytosol] + 3 H+ [cytosol] + Ubiquinone-8 [cytosol] => CO2 [cytosol] + 2 H+ [periplasm] + Ubiquinol-8 [cytosol]

4. FMNH2-dependent monooxygenase (FDMO), EC 1.14.14.5
   Reduced FMN + Isethionic acid + O2 => FMN + glycolaldehyde + H2O + H+ + Sulfite  (cytosol)
   Genes: A1W7_RS17260 or WP_000055976.1

5. FMNH2-dependent monooxygenase (methanesulfonate) (FDMO2), EC 1.14.14.34, 1.14.14.5, 1.14.14.
   Reduced FMN + methanesulfonate + O2 => formaldehyde + FMN + H2O + H+ + Sulfite  (cytosol)
   Genes: WP_000055976.1 or A1W7_RS17260

6. FMNH2-dependent monooxygenase (ethanesulfonate) (FDMO3)
   ethanesulfonate + Reduced FMN + O2 => Acetaldehyde + FMN + H2O + H+ + Sulfite  (cytosol)
   Genes: A1W7_RS17260 or WP_000055976.1

7. FMNH2-dependent monooxygenase (butanesulfonate) (FDMO4), EC 1.14.14.5
   butanesulfonate + Reduced FMN + O2 => Butanal + FMN + H2O + H+ + Sulfite  (cytosol)
   Genes: WP_000055976.1 or A1W7_RS17260

8. FMN-dependent monooxygenase (hexanesulfonate) (FDMO5)
   Reduced FMN + hexanesulfonate + O2 => FMN + H2O + H+ + hexanal + Sulfite  (cytosol)
   Genes: A1W7_RS17260 or WP_000055976.1

9. FMNH2-dependent monooxygenase (sulfoacetate) (FDMO6)
   Reduced FMN + O2 + sulfoacetate => FMN + glyoxylate + H2O + H+ + Sulfite  (cytosol)
   Genes: A1W7_RS17260 or WP_000055976.1

10. Fe2 NAD oxidoreductase (FE2DH)
   2 Fe2+ + H+ + NAD+ <=> 2 Fe3+ + NADH  (cytosol)
   Genes: A1W7_RS17850

11. bio1
   0.0030965 10-Formyltetrahydrofolate + 0.0030965 2-Demethylmenaquinone 8 + 0.0030965 5-Methyltetrahydrofolate + 0.0030965 acyl carrier protein + 0.025011 Peptidoglycan polymer (n subunits) + 0.0030965 Adenosylcobalamin + 0.42793 L-alanine + 0.0030965 S-Adenosyl-L-methionine + 0.2467 L-arginine + 0.20083 L-asparagine + 0.20083 L-aspartate + 40.1102 ATP + 0.0030965 calcium(2+) + 0.0030965 Chloride + 0.010648 cardiolipin (tetraoctadecanoyl, n-C18:0) + 0.010648 cardiolipin (14-methyl-hexadecanoyl, anteiso-C17) + 0.010648 cardiolipin (15-methyl-hexadecanoyl, iso-C17) + 0.0030965 CoA + 0.0030965 Co2+ + 0.025011 core oligosaccharide lipid A + 0.084104 CTP + 0.0030965 Cu2+ + 0.076147 L-cysteine + 0.015732 dATP + 0.016309 dCTP + 0.016309 dGTP + DNA replication + 0.02504 dTDP-L-rhamnose + 0.015732 dTTP + 0.0030965 FAD + 0.0030965 Fe2+ + 0.0030965 Fe3+ + 0.21909 L-glutamine + 0.21909 L-glutamate + 0.50987 Glycine + 0.0030965 Reduced glutathione + 0.13541 GTP + 35.5403 H2O + 0.079264 L-histidine + 0.2418 L-isoleucine + 0.0030965 potassium + 0.02504 KDO(2)-lipid IV(A) with laurate + 0.37539 L-leucine + 0.28544 L-lysine + 0.1278 L-methionine + 0.0030965 magnesium + 0.0030965 Mn2+ + 0.0030965 Menaquinone 8 + 0.0030965 NAD+ + 0.0030965 NADP+ + 0.010648 phosphatidylethanolamine (dioctadecanoyl, n-C18:0) + 0.010648 Phosphatidylethanolamine (14-methyl-hexadecanoyl, anteiso-C17) + 0.010648 Phosphatidylethanolamine (15-methyl-hexadecanoyl, iso-C17) + 0.010648 Phosphatidylglycerol (dioctadecanoyl, n-C18:0) + 0.010648 Phosphatidylglycerol (14-methyl-hexadecanoyl, anteiso-C17) + 0.010648 Phosphatidylglycerol (15-methyl-hexadecanoyl, iso-C17) + 0.15452 L-phenylalanine + 0.0030965 Protoheme + 0.18435 L-proline + Protein biosynthesis + 0.0030965 Putrescine + 0.0030965 Pyridoxal 5-phosphate + 0.0030965 Ubiquinone-8 + 0.0030965 Riboflavin + RNA transcription + 0.17946 L-serine + 0.0030965 Siroheme + 0.0030965 sulfate + 0.0030965 Spermidine + 0.0030965 5,6,7,8-Tetrahydrofolate + 0.0030965 Thiamine diphosphate + 0.21107 L-threonine + 0.047202 L-tryptophan + 0.12068 L-tyrosine + 0.025011 Undecaprenyl diphosphate + 0.090832 UTP + 0.35223 L-valine + 0.0030965 Zinc => 0.025011 Peptidoglycan polymer (n-1 subunits) + 40 ADP + 0.0030965 apoprotein + Produced biomass + 0.0030965 Cobinamide + 0.0030965 5,6-Dimethylbenzimidazole + 40 H+ + 39.9969 phosphate + 0.4846 Diphosphate  (cytosol)

12. flavin reductase (NAD) (FLVRx), EC 1.5.1.36, 1.5.1.41
   H+ + NADH + Riboflavin => NAD+ + Reduced riboflavin  (cytosol)
   Genes: A1W7_RS18990

13. frdo (FRDO), EC 1.18.1.2
   Reduced ferredoxin + NADP+ => Oxidized ferredoxin + H+ + NADPH  (cytosol)
   Genes: A1W7_RS01445 or WP_000796345.1

14. hydrogen:ferredoxin oxidoreductase (HYD4), EC 1.12.7.2
   Reduced ferredoxin => Oxidized ferredoxin + Hydrogen  (cytosol)

15. hydrogenase (ubiquinone-8: 2 protons), periplasmatic (HYD1pp)
   Hydrogen [cytosol] + 2 H+ [cytosol] + Ubiquinone-8 [cytosol] => 2 H+ [periplasm] + Ubiquinol-8 [cytosol]

16. Hydrogenase (menaquinone8: 2 protons), periplasmatic (HYD2pp)
   Hydrogen [cytosol] + 2 H+ [cytosol] + Menaquinone 8 [cytosol] => 2 H+ [periplasm] + Menaquinol 8 [cytosol]

17. Cytochrome oxidase, proton pump (Menaquinol), periplasmatic (CYOmqpp)
   4 H+ [cytosol] + Menaquinol 8 [cytosol] + 0.5 O2 [cytosol] => H2O [cytosol] + 4 H+ [periplasm] + Menaquinone 8 [cytosol]

18. NADH dehydrogenase (menaquinone-8 & 0 protons) (NADH10), EC 1.6.5.3
   H+ + Menaquinone 8 + NADH => Menaquinol 8 + NAD+  (cytosol)
   Genes: A1W7_RS16495 or WP_001295966.1

19. cytochrome oxidase bd (menaquinol-8: 2 protons), periplasmatic (CYTBD2pp)
   2 H+ [cytosol] + Menaquinol 8 [cytosol] + 0.5 O2 [cytosol] => H2O [cytosol] + 2 H+ [periplasm] + Menaquinone 8 [cytosol]

20. Dimethyl sulfoxide reductase (Menaquinol 8) (DMSOR1), EC 1.8.5.3
   Dimethyl sulfoxide + Menaquinol 8 => Dimethyl sulfide + H2O + Menaquinone 8  (cytosol)
   Genes: A1W7_RS17440 and A1W7_RS17435 and A1W7_RS17445

21. Dimethyl sulfoxide reductase (Menaquinol), periplasmatic (DMSORmqpp)
   Dimethyl sulfoxide [periplasm] + Menaquinol 8 [cytosol] => Dimethyl sulfide [periplasm] + H2O [periplasm] + Menaquinone 8 [cytosol]

22. Ammonia-forming cytochrome c nitrite reductase, periplasmic (Menaquinol), periplasmatic (NO2rPmqpp)
   2 H+ [periplasm] + 3 Menaquinol 8 [cytosol] + Nitrite [periplasm] => 2 H2O [periplasm] + 3 Menaquinone 8 [cytosol] + Ammonium [periplasm]

23. Nitrate reductase (Menaquinol-8), periplasmatic (NO3R2pp)
   2 H+ [cytosol] + Menaquinol 8 [cytosol] + Nitrate [cytosol] => H2O [cytosol] + 2 H+ [periplasm] + Menaquinone 8 [cytosol] + Nitrite [cytosol]

24. Cytochrome c nitrite reductase (NTRIR5), EC 1.7.2.2
   6 Ferricytochrome c + 2 H2O + Ammonium <=> 6 Ferrocytochrome C + 8 H+ + Nitrite  (cytosol)
   Genes: A1W7_RS00550 or A1W7_RS28130

25. Respiratory nitrate reductase, periplasmic (Menaquinol), periplasmatic (NO3rPmqpp)
   Menaquinol 8 [cytosol] + Nitrate [periplasm] => H2O [periplasm] + Menaquinone 8 [cytosol] + Nitrite [periplasm]

26. Ammonia-forming cytochrome c nitrite reductase, periplasmic (Ubiquinol), periplasmatic (NO2rPuqpp)
   2 H+ [periplasm] + Nitrite [periplasm] + 3 Ubiquinol-8 [cytosol] => 2 H2O [periplasm] + Ammonium [periplasm] + 3 Ubiquinone-8 [cytosol]

27. Trimethylamine N-oxide reductase (menaquinol 8) (TMAOR1), EC 1.6.6.9
   H+ + Menaquinol 8 + Trimethylamine N-oxide => H2O + Menaquinone 8 + trimethylamine  (cytosol)
   Genes: A1W7_RS17440 and A1W7_RS17435 and A1W7_RS17445

28. Trimethylamine N-oxide reductase menaquinol 8 (extracellular) irreversible, periplasmatic (TMAOR1epp)
   H+ [periplasm] + Menaquinol 8 [cytosol] + Trimethylamine N-oxide [periplasm] => H2O [periplasm] + Menaquinone 8 [cytosol] + trimethylamine [periplasm]

29. Trimethylamine N-oxide reductase demethylmenaquinol 8 (extracellular), periplasmatic (TMAOR2epp)
   2-Demethylmenaquinol 8 [cytosol] + H+ [periplasm] + Trimethylamine N-oxide [periplasm] <=> 2-Demethylmenaquinone 8 [cytosol] + H2O [periplasm] + trimethylamine [periplasm]

30. Hydrogenase (Demethylmenaquinone-8: 2 protons) (HYD3), EC 1.12.99.6
   2-Demethylmenaquinone 8 + Hydrogen => 2-Demethylmenaquinol 8  (cytosol)
   Genes: (A1W7_RS17110 or A1W7_RS06380) and (A1W7_RS06395 or A1W7_RS17105)

31. Dimethyl sulfoxide reductase (Demethylmenaquinol 8) (DMSOR2), EC 1.8.5.3
   2-Demethylmenaquinol 8 + Dimethyl sulfoxide => 2-Demethylmenaquinone 8 + Dimethyl sulfide + H2O  (cytosol)
   Genes: A1W7_RS17445 and A1W7_RS17440 and A1W7_RS17435

32. NADH dehydrogenase (demethylmenaquinone-8 & 0 protons) (NADH9), EC 1.6.5.3
   2-Demethylmenaquinone 8 + H+ + NADH => 2-Demethylmenaquinol 8 + NAD+  (cytosol)
   Genes: WP_001295966.1 or A1W7_RS16495

33. Dimethyl sulfoxide reductase (2-demethylmenaquinone), periplasmatic (DMSORdmqpp)
   2-Demethylmenaquinol 8 [cytosol] + Dimethyl sulfoxide [periplasm] => 2-Demethylmenaquinone 8 [cytosol] + Dimethyl sulfide [periplasm] + H2O [periplasm]

34. Trimethylamine N-oxide reductase (demethylmenaquinol 8) (TMAOR2), EC 1.6.6.9
   2-Demethylmenaquinol 8 + H+ + Trimethylamine N-oxide => 2-Demethylmenaquinone 8 + H2O + trimethylamine  (cytosol)
   Genes: A1W7_RS17445 and A1W7_RS17435 and A1W7_RS17440

35. NADH dehydrogenase (ubiquinone-8 ) (NADH5), EC 1.6.5.3
   H+ + NADH + Ubiquinone-8 => NAD+ + Ubiquinol-8  (cytosol)
   Genes: A1W7_RS16495 or WP_001295966.1

36. NADH dehydrogenase (ubiquinone-8 & 3.5 protons), periplasmatic (NADH6pp)
   4.5 H+ [cytosol] + NADH [cytosol] + Ubiquinone-8 [cytosol] => 3.5 H+ [periplasm] + NAD+ [cytosol] + Ubiquinol-8 [cytosol]

37. Nitrate reductase (Ubiquinol-8), periplasmatic (NO3R1pp)
   2 H+ [cytosol] + Nitrate [cytosol] + Ubiquinol-8 [cytosol] => H2O [cytosol] + 2 H+ [periplasm] + Nitrite [cytosol] + Ubiquinone-8 [cytosol]

38. Respiratory nitrate reductase, periplasmic (Ubiquinol), periplasmatic (NO3rPuqpp)
   Nitrate [periplasm] + Ubiquinol-8 [cytosol] => H2O [periplasm] + Nitrite [periplasm] + Ubiquinone-8 [cytosol]

39. sn-glycerol 3-phosphate:quinone oxidoreductase (SNG3PQOR)
   Glycerol 3-phosphate + Chinone <=> Dihydroxyacetone phosphate + Hydroquinone  (cytosol)
   Genes: WP_000448156.1